SRR9220463.asm1 (Gibbons-Lab/2021_microbiome_course_data): Butanoate metabolism
Organism: an organism or community that the file does not name
14 reactions and 22 genes.
The model file names no subsystems; reactions are grouped by the subsystem or pathway that their identifiers have in BiGG, VMH, KEGG or MetaCyc, so a group may be only a fragment of its pathway.

reaction | equation | compartment | EC | gene rule | PMID
ALCD4y: Alcohol dehydrogenase (butanol) NADP depnedent | Butanol + NADP+ -> Butanal + H+ + NADPH | cytosol | 1.1.1.-, 1.1.1.1, 1.1.1.188, 1.1.1.2, 1.1.1.21 | k141_23_20 | -
BTS: Butanol synthase | Butanal + H+ + NADH <-> 1-Butanol + NAD+ | cytosol | 1.1.1.- | k141_130_11 or k141_154_5 or k141_215_16 or k141_23_20 or k141_254_166 or k141_258_8 | -
BTS_nadph: Butanol synthase (NADPH) | Butanal + H+ + NADPH -> 1-Butanol + NADP+ | cytosol | 1.1.1.-, 1.1.1.1, 1.1.1.188, 1.1.1.2, 1.1.1.21 | k141_209_45 or k141_23_20 | -
BDH: 3-HYDROXYBUTYRATE-DEHYDROGENASE-RXN | (R)-3-Hydroxybutanoate + NAD+ <-> Acetoacetate + H+ + NADH | cytosol | 1.1.1.30 | k141_186_74 | -
BNOCA | Butanoyl-CoA + H+ + NADPH -> Butanal + CoA + NADP+ | cytosol | - | k141_23_20 | -
BTCOARx: Butyryl-coA reductase (NADH) | Butanoyl-CoA + H+ + NADH -> Butanal + CoA + NAD+ | cytosol | 1.2.1.10, 1.2.1.57, 1.2.1.87 | k141_23_20 | -
BTDD_RR: R R  butanediol dehydrogenase | R R 2 3 Butanediol + NAD+ <-> R Acetoin + H+ + NADH | cytosol | 1.1.1.4 | k141_154_7 or k141_159_120 or k141_162_38 or k141_18_32 or k141_258_162 | -
ACTD: Acetoin dehydrogenase | R Acetoin + NAD+ -> Diacetyl + H+ + NADH | cytosol | 1.1.1.303 | k141_186_74 or k141_258_8 | -
ACTD_1 | Diacetyl + NADH + H+ -> R Acetoin + NAD+ | cytosol | - | k141_187_3 | -
ACTDa: Acetoin dehydrogenase | R Acetoin + NADP+ -> Diacetyl + H+ + NADPH | cytosol | - | k141_186_74 or k141_258_8 | -
SAOR | Diacetyl + NADH + H+ -> S-acetoin + NAD+ | cytosol | - | k141_187_3 | -
AAAN | Acetaldehyde + Acetyl-CoA + H+ + NADH <-> S-acetoin + CoA + NAD+ | cytosol | - | k141_158_22 | -
HCO3E: HCO3 equilibration reaction | CO2 + H2O <-> H+ + Bicarbonate | cytosol | 4.2.1.1 | k141_159_289 or k141_32_167 or k141_65_31 (can also be spontaneous) | -
HMGL_2 | Hydroxymethylglutaryl CoA -> Acetoacetate + Acetyl-CoA | cytosol | - | k141_159_203 or k141_186_210 or k141_254_65 or k141_94_5 | -

Genes: k141_158_22, k141_186_74, k141_258_8, k141_187_3, k141_23_20, k141_154_7, k141_159_120, k141_162_38, k141_18_32, k141_258_162, k141_130_11, k141_154_5, k141_215_16, k141_254_166, k141_209_45, k141_159_289, k141_32_167, k141_65_31, k141_159_203, k141_186_210, k141_254_65, k141_94_5